Hyphomicrobium-nitrativorans (paromita98/RECONSTRUCTION-OF-GENOME-SCALE-METABOLIC-MODEL): salicin biosynthesis
Organism: Hyphomicrobium nitrativorans
8 reactions and 5 genes.

1. 4-hydroxybenzaldehyde:NAD+ oxidoreductase (rxn00957_c0), EC 1.2.1.28
   H2O + NAD + p-Hydroxybenzaldehyde <=> 2 H+ + NADH + 4-Hydroxybenzoate  (cytosol)
   Genes: NC_022997_1_1481145_1479727 or NC_022997_1_2432371_2430950 or NC_022997_1_2652127_2653641

2. Benzaldehyde:NAD+ oxidoreductase (rxn01032_c0), EC 1.2.1.29
   H2O + NAD + Benzaldehyde <=> 2 H+ + NADH + Benzoate  (cytosol)
   Genes: NC_022997_1_1481139_1479727 or NC_022997_1_2173845_2172439 or NC_022997_1_2432371_2430950

3. Phenylethylalcohol:NAD+ oxidoreductase (rxn01902_c0), EC 1.1.1.1
   NAD + 2-phenylethanol <=> H+ + NADH + alpha-Tolualdehyde  (cytosol)

4. 4-Hydroxyphenylethanol:NAD+ oxidoreductase (rxn02996_c0), EC 1.1.1.1
   NAD + Tyrosol <=> H+ + NADH + 4-Hydroxyphenylacetaldehyde  (cytosol)

5. p-Methylbenzaldehyde:NADP+ oxidoreductase (rxn03601_c0), EC 1.2.1.28
   H2O + NADP + p-Tolualdehyde <=> 2 H+ + NADPH + Toluate  (cytosol)
   Genes: NC_022997_1_1481145_1479727

6. rxn03934 (rxn03934_c0), EC 1.2.1.28
   H2O + NADP + o-Tolualdehyde <=> 2 H+ + NADPH + o-Toluate  (cytosol)
   Genes: NC_022997_1_1481145_1479727

7. rxn03935 (rxn03935_c0), EC 1.2.1.28
   H2O + NADP + m-Tolualdehyde <=> 2 H+ + NADPH + m-toluate  (cytosol)
   Genes: NC_022997_1_1481145_1479727

8. 3-hydroxybenzaldehyde:NAD+ oxidoreductase (rxn07482_c0), EC 1.2.1.28
   H2O + NAD + 3-Hydroxybenzaldehyde <=> 2 H+ + NADH + 3-Hydroxybenzoate  (cytosol)
   Genes: NC_022997_1_1481145_1479727 or NC_022997_1_2432371_2430950 or NC_022997_1_2652127_2653641

Genes: NC_022997_1_1481145_1479727, NC_022997_1_2432371_2430950, NC_022997_1_2652127_2653641, NC_022997_1_1481139_1479727, NC_022997_1_2173845_2172439